agita_genomic (mishakula-group/Dechloromonas_agitata_GSM): glucosylglycerol biosynthesis
Organism: an organism or community that the file does not name
8 reactions and 3 genes.

reaction | equation | compartment | EC | gene rule | PMID
ATP:alpha-D-glucose-1-phosphate adenylyltransferase | ATP-c0 + Glucose-1-phosphate-c0 ⇌ PPi-c0 + ADPglucose-c0 | cytosol | 2.7.7.27 | NZ_KI912532_1_1513454_1512243 | -
alpha-D-Glucose 1-phosphate 1,6-phosphomutase | Glucose-1-phosphate-c0 ⇌ D-glucose-6-phosphate-c0 | cytosol | 5.4.2.2, 2.7.5.1 | NZ_KI912532_1_3613398_3614762 | -
D-Ribose 1,5-phosphomutase | Ribose 1-phosphate-c0 ⇌ ribose-5-phosphate | cytosol | 5.4.2.2, 2.7.5.1 | NZ_KI912532_1_3613398_3614762 | -
alpha-D-Hexose 1-phosphate 1,6-phosphomutase | alpha-D-Hexose 1-phosphate ⇌ alpha-D-Hexose 6-phosphate | cytosol | 5.4.2.2, 2.7.5.1 | NZ_KI912532_1_3613398_3614762 | -
alpha-D-glucose 1,6-phosphomutase | Glucose-1-phosphate-c0 ⇌ beta-D-Glucose 6-phosphate-c0 | cytosol | 5.4.2.2, 2.7.5.1 | NZ_KI912532_1_3613398_3614762 | -
D-Ribose 1,5-phosphomutase | Ribose 1-phosphate-c0 ⇌ alpha-D-Ribose 5-phosphate-c0 | cytosol | 5.4.2.2, 2.7.5.1 | NZ_KI912532_1_3613398_3614762 | -
sn-Glycerol-3-phosphate:NAD+ 2-oxidoreductase | NAD-c0 + Glycerol-3-phosphate-c0 → H+-c0 + NADH-c0 + Glycerone-phosphate-c0 | cytosol | 1.1.1.8 | NZ_KI912532_1_1538115_1539095 | - Closed in the default model.
sn-Glycerol-3-phosphate:NADP+ 2-oxidoreductase | H+-c0 + NADPH-c0 + Glycerone-phosphate-c0 → NADP-c0 + Glycerol-3-phosphate-c0 | cytosol | 1.1.1.94 | NZ_KI912532_1_1538115_1539095 | -

Genes: NZ_KI912532_1_1538115_1539095, NZ_KI912532_1_1513454_1512243, NZ_KI912532_1_3613398_3614762